Toluene degradation in Pseudomonas putida KT2440
Subsystem of Pseudomonas_SEED_model (SystemsBioinformatics/pub-data), a genome-scale metabolic model of Pseudomonas putida KT2440. It holds 3 reactions and 5 genes.
The model file names no subsystems; reactions are grouped by the subsystem or pathway that their identifiers have in BiGG, VMH, KEGG or MetaCyc, so a group may be only a fragment of its pathway.

1. 4 Methylcatechol oxygen 1 2 oxidoreductasedecyclizing, EC 1.13.11.1
   O2 + 4-Methylcatechol ⇌ 2 H+ + 3-Methyl-cis,cis-muconate  (cytosol_0)
   Genes: PP_3713 or PP_3166
   Note: PROTEIN_ASSOCIATION:(PP_3713 or PP_3166)

2. R05599, EC 4.2.1.-
   H2O + E-Phenylitaconyl-CoA ⇌ (Hydroxymethylphenyl)succinyl-CoA  (cytosol_0)
   Genes: PP_3358
   Note: PROTEIN_ASSOCIATION:PP_3358

3. 3S 3 Hydroxyacyl CoA NAD plus oxidoreductase, EC 1.1.1.35
   NAD + (Hydroxymethylphenyl)succinyl-CoA ⇌ H+ + NADH + Benzoylsuccinyl-CoA  (cytosol_0)
   Genes: PP_2136 or PP_2047
   Note: PROTEIN_ASSOCIATION:(PP_2136 or PP_2047)